One subsystem of Achromobacter xylosoxidans GCA_001299415.1 (cristalzucsd/Achromobacter_xylosoxidans), a genome-scale metabolic model of Achromobacter xylosoxidans: 253 reactions and 212 genes (part 1 of 2).
The model file names no subsystems; reactions are grouped by the subsystem or pathway that their identifiers have in BiGG, VMH, KEGG or MetaCyc, so a group may be only a fragment of its pathway.

- Phosphoenolpyruvate [cytoplasm] + Sucrose [periplasm] => Pyruvate [cytoplasm] + Sucrose 6-phosphate [cytoplasm]. Sucrose transport via PEP:Pyr  (periplasm), encoded by G_CUJ97722__46__1 [CUJ97722.1].
- Pyruvate [periplasm] + H+ [periplasm] <=> H+ [cytoplasm] + Pyruvate [cytoplasm]. Pyruvate reversible transport via proton symport (periplasm), no gene assigned.
- ATP [cytoplasm] + H2O [cytoplasm] + Taurine [periplasm] => H+ [cytoplasm] + ADP [cytoplasm] + Phosphate [cytoplasm] + Taurine [cytoplasm]. Taurine transport via ABC system (periplasm) (EC 3.6.3.36), encoded by G_CUJ97407__46__1 [CUJ97407.1] or G_CUJ97420__46__1 [CUJ97420.1] or G_CUJ98638__46__1 [CUJ98638.1] or G_CUJ98634__46__1 [CUJ98634.1].
- H+ [periplasm] + 2-Oxoglutarate [periplasm] <=> 2-Oxoglutarate [cytoplasm] + H+ [cytoplasm]. 2-oxoglutarate reversible transport via symport (periplasm), encoded by G_CUJ93289__46__1 [CUJ93289.1] or G_CUJ93289__46__1 [CUJ93289.1] or G_CUK08842__46__1 [CUK08842.1].
- Phosphoenolpyruvate [cytoplasm] + Trehalose [periplasm] => Alpha,alpha'-Trehalose 6-phosphate [cytoplasm] + Pyruvate [cytoplasm]. Trehalose transport via PEP:Pyr PTS (periplasm) (EC 2.7.1.69), encoded by G_CUK01153__46__1 [CUK01153.1].
- L-Valine [periplasm] + ATP [cytoplasm] + H2O [cytoplasm] => H+ [cytoplasm] + ADP [cytoplasm] + Phosphate [cytoplasm] + L-Valine [cytoplasm]. L-valine transport via ABC system (periplasm), encoded by (G_CUJ81859__46__1 [CUJ81859.1] or G_CUJ99949__46__1 [CUJ99949.1] or G_CUJ99949__46__1 [CUJ99949.1] or G_CUK00552__46__1 [CUK00552.1] or G_CUJ93644__46__1 [CUJ93644.1] or G_CUK10485__46__1 [CUK10485.1] or G_CUK10218__46__1 [CUK10218.1]) and (G_CUJ99957__46__1 [CUJ99957.1] or G_CUK00559__46__1 [CUK00559.1] or G_CUJ93636__46__1 [CUJ93636.1] or G_CUK23031__46__1 [CUK23031.1] or G_CUK10493__46__1 [CUK10493.1] or G_CUK10228__46__1 [CUK10228.1]) and (G_CUJ99965__46__1 [CUJ99965.1] or G_CUJ93630__46__1 [CUJ93630.1] or G_CUK10500__46__1 [CUK10500.1]) and (G_CUJ99972__46__1 [CUJ99972.1] or G_CUJ93624__46__1 [CUJ93624.1] or G_CUK10505__46__1 [CUK10505.1]) and (G_CUJ99980__46__1 [CUJ99980.1] or G_CUK00067__46__1 [CUK00067.1]).
- H+ [periplasm] + Acetoacetate [periplasm] <=> H+ [cytoplasm] + Acetoacetate [cytoplasm]. Acetoacetate transport via proton symport  (periplasm), encoded by G_CUK10354__46__1 [CUK10354.1].
- Phosphoenolpyruvate [cytoplasm] + N-Acetyl-D-mannosamine [periplasm] => N-Acetyl-D-mannosamine 6-phosphate [cytoplasm] + Pyruvate [cytoplasm]. N-acetyl-D-mannosamine transport via PTS  (periplasm), no gene assigned.
- Sodium [periplasm] + Acetate [periplasm] => Acetate [cytoplasm] + Sodium [cytoplasm]. Na+/Acetate symport (periplasm), encoded by G_CUJ85425__46__1 [CUJ85425.1].
- H+ [periplasm] + Acetate [periplasm] <=> Acetate [cytoplasm] + H+ [cytoplasm]. Acetate reversible transport via proton symport (periplasm), encoded by G_CUK06770__46__1 [CUK06770.1].
- H+ [periplasm] + Adenine [periplasm] <=> H+ [cytoplasm] + Adenine [cytoplasm]. Adenine transport via proton symport (reversible) (periplasm), encoded by G_CUK21822__46__1 [CUK21822.1] or G_CUK00853__46__1 [CUK00853.1] or G_CUK00853__46__1 [CUK00853.1].
- CO2 [periplasm] <=> CO2 [cytoplasm]. CO2 transporter via diffusion (periplasm), spontaneous (no gene).
- ATP [cytoplasm] + H2O [cytoplasm] + L-Alanine [periplasm] => H+ [cytoplasm] + ADP [cytoplasm] + Phosphate [cytoplasm] + L-Alanine [cytoplasm]. L-alanine transport via ABC system (periplasm), encoded by (G_CUJ81859__46__1 [CUJ81859.1] or G_CUJ99949__46__1 [CUJ99949.1] or G_CUJ99949__46__1 [CUJ99949.1] or G_CUK00552__46__1 [CUK00552.1] or G_CUJ93644__46__1 [CUJ93644.1] or G_CUK10485__46__1 [CUK10485.1] or G_CUK10218__46__1 [CUK10218.1]) and (G_CUJ99957__46__1 [CUJ99957.1] or G_CUK00559__46__1 [CUK00559.1] or G_CUJ93636__46__1 [CUJ93636.1] or G_CUK23031__46__1 [CUK23031.1] or G_CUK10493__46__1 [CUK10493.1] or G_CUK10228__46__1 [CUK10228.1]) and (G_CUJ99965__46__1 [CUJ99965.1] or G_CUJ93630__46__1 [CUJ93630.1] or G_CUK10500__46__1 [CUK10500.1]) and (G_CUJ99972__46__1 [CUJ99972.1] or G_CUJ93624__46__1 [CUJ93624.1] or G_CUK10505__46__1 [CUK10505.1]) and (G_CUJ99980__46__1 [CUJ99980.1] or G_CUK00067__46__1 [CUK00067.1]).
- ATP [cytoplasm] + L-Aspartate [periplasm] + H2O [cytoplasm] => H+ [cytoplasm] + L-Aspartate [cytoplasm] + ADP [cytoplasm] + Phosphate [cytoplasm]. L-aspartate transport via ABC system (periplasm) (EC 3.6.3.21), encoded by (G_CUK11323__46__1 [CUK11323.1] or G_CUK13942__46__1 [CUK13942.1] or G_CUJ97125__46__1 [CUJ97125.1]) and (G_CUK11309__46__1 [CUK11309.1] or G_CUK13951__46__1 [CUK13951.1] or G_CUJ97839__46__1 [CUJ97839.1] or G_CUK06496__46__1 [CUK06496.1] or G_CUK21811__46__1 [CUK21811.1] or G_CUK09590__46__1 [CUK09590.1]) and (G_CUK11316__46__1 [CUK11316.1] or G_CUK13947__46__1 [CUK13947.1] or G_CUK16931__46__1 [CUK16931.1] or G_CUJ98760__46__1 [CUJ98760.1]) and G_CUK11330__46__1 [CUK11330.1].
- L-Aspartate [periplasm] <=> L-Aspartate [cytoplasm]. L-aspartate uptake via facillitated diffusion, encoded by G_CUK23033__46__1 [CUK23033.1].
- H+ [periplasm] + L-Aspartate [periplasm] => H+ [cytoplasm] + L-Aspartate [cytoplasm]. L-aspartate transport in via proton symport (periplasm), encoded by G_CUK22263__46__1 [CUK22263.1].
- Guanine [periplasm] <=> Guanine [cytoplasm]. Guanine transport via diffusion (periplasm), encoded by G_CUK00853__46__1 [CUK00853.1].
- 2 H+ [periplasm] + L-Aspartate [periplasm] => 2 H+ [cytoplasm] + L-Aspartate [cytoplasm]. Aspartate transport via proton symport (2 H) (periplasm), encoded by G_CUK22263__46__1 [CUK22263.1].
- Hypoxanthine [periplasm] <=> Hypoxanthine [cytoplasm]. Hypoxanthine transport (periplasm), encoded by G_CUK00853__46__1 [CUK00853.1].
- Nicotinate [periplasm] => Nicotinate [cytoplasm]. Nicotinic acid uptake (periplasm), no gene assigned.
- Gamma-butyrobetaine [cytoplasm] + L-Carnitine [periplasm] => Gamma-butyrobetaine [periplasm] + L-Carnitine [cytoplasm]. Carnitine/butyrobetaine antiporter (periplasm), encoded by G_CUJ84753__46__1 [CUJ84753.1].
- Fumarate [periplasm] + 2 H+ [periplasm] => 2 H+ [cytoplasm] + Fumarate [cytoplasm]. Fumarate transport via proton symport (2 H) (periplasm), encoded by G_CUK22263__46__1 [CUK22263.1].
- Fumarate [periplasm] <=> Fumarate [cytoplasm]. Fumarate transport via diffusion in (periplasm), encoded by G_CUK23033__46__1 [CUK23033.1].
- Fumarate [periplasm] + Succinate [cytoplasm] <=> Succinate [periplasm] + Fumarate [cytoplasm]. Succinate:fumarate antiporter (periplasm), no gene assigned.
- 2 H+ [periplasm] + Succinate [periplasm] => 2 H+ [cytoplasm] + Succinate [cytoplasm]. Succinate transport via proton symport (2 H) (periplasm), encoded by G_CUK22263__46__1 [CUK22263.1] or G_CUK06397__46__1 [CUK06397.1].
- L-tartrate [periplasm] + Succinate [cytoplasm] <=> L-tartrate [cytoplasm] + Succinate [periplasm]. Tartrate/succinate antiporter (periplasm), encoded by G_CUK09306__46__1 [CUK09306.1].
- L-Malate [periplasm] + Succinate [cytoplasm] <=> Succinate [periplasm] + L-Malate [cytoplasm]. Succinate:malate antiporter (periplasm), no gene assigned.
- Succinate [periplasm] <=> Succinate [cytoplasm]. Succinate transport via diffusion in (periplasm), encoded by G_CUK23033__46__1 [CUK23033.1].
- Citrate [periplasm] + Succinate [cytoplasm] => Succinate [periplasm] + Citrate [cytoplasm]. Citrate transport via succinate antiport (periplasm), encoded by G_CUK09306__46__1 [CUK09306.1].
- H+ [periplasm] + Cytosine [periplasm] => H+ [cytoplasm] + Cytosine [cytoplasm]. Cytosine transport in via proton symport (periplasm), no gene assigned.
- Acetaldehyde [periplasm] <=> Acetaldehyde [cytoplasm]. Acetaldehyde reversible transport (periplasm), spontaneous (no gene).
- H+ [periplasm] + 2-Dehydro-3-deoxy-D-gluconate [periplasm] <=> 2-Dehydro-3-deoxy-D-gluconate [cytoplasm] + H+ [cytoplasm]. 2-dehydro-3-deoxy-D-gluconate transport via proton symport, reversible (periplasm), encoded by G_CUJ90525__46__1 [CUJ90525.1].
- ATP [cytoplasm] + Butanesulfonate [periplasm] + H2O [cytoplasm] => H+ [cytoplasm] + ADP [cytoplasm] + Phosphate [cytoplasm] + Butanesulfonate [cytoplasm]. Butanesulfonate transport via ABC system (periplasm), encoded by (G_CUK15204__46__1 [CUK15204.1] and G_CUK15238__46__1 [CUK15238.1] and G_CUK15251__46__1 [CUK15251.1]) or (G_CUJ97407__46__1 [CUJ97407.1] and G_CUJ97420__46__1 [CUJ97420.1] and (G_CUJ97413__46__1 [CUJ97413.1] or G_CUJ97413__46__1 [CUJ97413.1])).
- H+ [periplasm] + Butyrate (n-C4:0) [periplasm] <=> H+ [cytoplasm] + Butyrate (n-C4:0) [cytoplasm]. Butyrate transport via proton symport, reversible (periplasm), encoded by G_CUK10354__46__1 [CUK10354.1].
- H+ [periplasm] + Enterochelin [cytoplasm] => H+ [cytoplasm] + Enterochelin [periplasm]. Enterochelin transport (secretion), encoded by G_CUK12010__46__1 [CUK12010.1].
- ATP [cytoplasm] + Sulfoacetate [periplasm] + H2O [cytoplasm] => H+ [cytoplasm] + Sulfoacetate [cytoplasm] + ADP [cytoplasm] + Phosphate [cytoplasm]. Sulfoacetate transport via ABC system (periplasm), encoded by (G_CUK15204__46__1 [CUK15204.1] and G_CUK15238__46__1 [CUK15238.1] and G_CUK15251__46__1 [CUK15251.1]) or G_CUJ98638__46__1 [CUJ98638.1] or G_CUJ98634__46__1 [CUJ98634.1].
- L-Carnitine [periplasm] + D-Carnitine [cytoplasm] => D-Carnitine [periplasm] + L-Carnitine [cytoplasm]. L-carnitine/D-carnitine antiporter (periplasm), encoded by G_CUJ84753__46__1 [CUJ84753.1].
- H+ [periplasm] + Phenylacetaldehyde [periplasm] <=> H+ [cytoplasm] + Phenylacetaldehyde [cytoplasm]. Phenylacetaldehyde reversible transport via proton symport (periplasm), no gene assigned.
- Isethionic acid [periplasm] + ATP [cytoplasm] + H2O [cytoplasm] => H+ [cytoplasm] + ADP [cytoplasm] + Phosphate [cytoplasm] + Isethionic acid [cytoplasm]. Isethionate transport via ABC system (periplasm), encoded by (G_CUJ97407__46__1 [CUJ97407.1] and G_CUJ97420__46__1 [CUJ97420.1] and (G_CUJ97413__46__1 [CUJ97413.1] or G_CUJ97413__46__1 [CUJ97413.1])) or (G_CUK15204__46__1 [CUK15204.1] and G_CUK15238__46__1 [CUK15238.1] and G_CUK15251__46__1 [CUK15251.1]) or G_CUJ98638__46__1 [CUJ98638.1].
- Sodium [periplasm] + Myo-Inositol [periplasm] => Myo-Inositol [cytoplasm] + Sodium [cytoplasm]. Na+/myo-inositol symporter (periplasm), no gene assigned.
- ATP [cytoplasm] + H2O [cytoplasm] + Methanesulfonate [periplasm] => H+ [cytoplasm] + ADP [cytoplasm] + Phosphate [cytoplasm] + Methanesulfonate [cytoplasm]. Methanesulfonate transport via ABC system (periplasm), encoded by (G_CUK15204__46__1 [CUK15204.1] and G_CUK15238__46__1 [CUK15238.1] and G_CUK15251__46__1 [CUK15251.1]) or G_CUJ98634__46__1 [CUJ98634.1] or G_CUJ98638__46__1 [CUJ98638.1].
- Formaldehyde [periplasm] <=> Formaldehyde [cytoplasm]. Formaldehyde transport via diffusion (periplasm), spontaneous (no gene).
- H+ [periplasm] + Shikimate [periplasm] => H+ [cytoplasm] + Shikimate [cytoplasm]. Shikimate transport in via proton symport (periplasm), encoded by G_CUK15987__46__1 [CUK15987.1].
- H+ [periplasm] + L-Lactate [periplasm] <=> H+ [cytoplasm] + L-Lactate [cytoplasm]. L-lactate reversible transport via proton symport (periplasm), no gene assigned.
- 2 H+ [periplasm] + L-Malate [periplasm] => 2 H+ [cytoplasm] + L-Malate [cytoplasm]. Malate transport via proton symport (2 H) (periplasm), encoded by G_CUK22263__46__1 [CUK22263.1].
- 3 H+ [periplasm] + L-Malate [periplasm] => 3 H+ [cytoplasm] + L-Malate [cytoplasm]. Malate transport via proton symport (3 H) (periplasm), encoded by G_CUJ86846__46__1 [CUJ86846.1] or G_CUK08968__46__1 [CUK08968.1] or G_CUJ86467__46__1 [CUJ86467.1] or G_CUK12295__46__1 [CUK12295.1] or G_CUJ97302__46__1 [CUJ97302.1].
- NMN [periplasm] => NMN [cytoplasm]. NMN permease (periplasm), encoded by G_CUK15487__46__1 [CUK15487.1] or G_CUJ82592__46__1 [CUJ82592.1].
- (R)-Pantothenate [periplasm] + Sodium [periplasm] => (R)-Pantothenate [cytoplasm] + Sodium [cytoplasm]. Pantothenate sodium symporter (periplasm), no gene assigned.
- ATP [cytoplasm] + H2O [cytoplasm] + D-Methionine [periplasm] => H+ [cytoplasm] + D-Methionine [cytoplasm] + ADP [cytoplasm] + Phosphate [cytoplasm]. D-methionine transport via ABC system (periplasm), encoded by ((G_CUK15265__46__1 [CUK15265.1] or G_CUK15214__46__1 [CUK15214.1] or G_CUJ88438__46__1 [CUJ88438.1] or G_CUJ99846__46__1 [CUJ99846.1] or G_CUJ92804__46__1 [CUJ92804.1] or G_CUK10088__46__1 [CUK10088.1] or G_CUK09335__46__1 [CUK09335.1]) and (G_CUK15225__46__1 [CUK15225.1] or G_CUJ88459__46__1 [CUJ88459.1] or G_CUJ88459__46__1 [CUJ88459.1])) or G_CUK15218__46__1 [CUK15218.1] or G_CUJ88450__46__1 [CUJ88450.1] or G_CUJ92820__46__1 [CUJ92820.1].
- H+ [periplasm] + L-Idonate [periplasm] <=> H+ [cytoplasm] + L-Idonate [cytoplasm]. L-idonate transport via proton symport, reversible (periplasm) (EC 3.6.3), encoded by G_CUK12406__46__1 [CUK12406.1].
- ATP [cytoplasm] + L-Isoleucine [periplasm] + H2O [cytoplasm] => H+ [cytoplasm] + ADP [cytoplasm] + Phosphate [cytoplasm] + L-Isoleucine [cytoplasm]. L-isoleucine transport via ABC system (periplasm), encoded by (G_CUJ81859__46__1 [CUJ81859.1] or G_CUJ99949__46__1 [CUJ99949.1] or G_CUJ99949__46__1 [CUJ99949.1] or G_CUK00552__46__1 [CUK00552.1] or G_CUJ93644__46__1 [CUJ93644.1] or G_CUK10485__46__1 [CUK10485.1] or G_CUK10218__46__1 [CUK10218.1]) and (G_CUJ99957__46__1 [CUJ99957.1] or G_CUK00559__46__1 [CUK00559.1] or G_CUJ93636__46__1 [CUJ93636.1] or G_CUK23031__46__1 [CUK23031.1] or G_CUK10493__46__1 [CUK10493.1] or G_CUK10228__46__1 [CUK10228.1]) and (G_CUJ99965__46__1 [CUJ99965.1] or G_CUJ93630__46__1 [CUJ93630.1] or G_CUK10500__46__1 [CUK10500.1]) and (G_CUJ99972__46__1 [CUJ99972.1] or G_CUJ93624__46__1 [CUJ93624.1] or G_CUK10505__46__1 [CUK10505.1]) and (G_CUJ99980__46__1 [CUJ99980.1] or G_CUK00067__46__1 [CUK00067.1]).
- H+ [cytoplasm] + Indole [cytoplasm] => H+ [periplasm] + Indole [periplasm]. Indole transport via proton symport, irreversible (periplasm), encoded by G_CUK16592__46__1 [CUK16592.1] and G_CUK16589__46__1 [CUK16589.1] and G_CUK14149__46__1 [CUK14149.1].
- ATP [cytoplasm] + L-Proline [periplasm] + H2O [cytoplasm] => H+ [cytoplasm] + ADP [cytoplasm] + Phosphate [cytoplasm] + L-Proline [cytoplasm]. L-proline transport via ABC system (periplasm), encoded by G_CUK23005__46__1 [CUK23005.1] and G_CUK23008__46__1 [CUK23008.1].
- Putrescine [periplasm] + ATP [cytoplasm] + H2O [cytoplasm] => H+ [cytoplasm] + ADP [cytoplasm] + Phosphate [cytoplasm] + Putrescine [cytoplasm]. Putrescine transport via ABC system (periplasm) (EC 3.6.3.31), encoded by (G_CUJ81257__46__1 [CUJ81257.1] and G_CUJ81252__46__1 [CUJ81252.1] and G_CUJ81262__46__1 [CUJ81262.1] and G_CUJ81247__46__1 [CUJ81247.1]) or (G_CUK07204__46__1 [CUK07204.1] and G_CUK07196__46__1 [CUK07196.1] and G_CUK07182__46__1 [CUK07182.1] and G_CUK07189__46__1 [CUK07189.1]).
- Putrescine [periplasm] + Ornithine [cytoplasm] <=> Ornithine [periplasm] + Putrescine [cytoplasm]. Putrescine/ornithine antiporter (periplasm), encoded by G_CUJ87535__46__1 [CUJ87535.1].
- ATP [cytoplasm] + Ornithine [periplasm] + H2O [cytoplasm] => H+ [cytoplasm] + ADP [cytoplasm] + Phosphate [cytoplasm] + Ornithine [cytoplasm]. Ornithine transport via ABC system (periplasm) (EC 3.6.3.21), encoded by G_CUJ93771__46__1 [CUJ93771.1] and G_CUK05148__46__1 [CUK05148.1] and G_CUK05154__46__1 [CUK05154.1].
- ATP [cytoplasm] + L-Carnitine [periplasm] + H2O [cytoplasm] => H+ [cytoplasm] + ADP [cytoplasm] + Phosphate [cytoplasm] + L-Carnitine [cytoplasm]. L-carnitine transport via ABC system (periplasm), encoded by G_CUK23005__46__1 [CUK23005.1] and G_CUK23008__46__1 [CUK23008.1].
- Crotonobetaine [periplasm] + ATP [cytoplasm] + H2O [cytoplasm] => H+ [cytoplasm] + Crotonobetaine [cytoplasm] + ADP [cytoplasm] + Phosphate [cytoplasm]. Crotonobetaine transport via ABC system (periplasm), encoded by (G_CUK23012__46__1 [CUK23012.1] or G_CUJ84257__46__1 [CUJ84257.1]) and G_CUK23005__46__1 [CUK23005.1].
- H+ [periplasm] + D-Fructuronate [periplasm] <=> H+ [cytoplasm] + D-Fructuronate [cytoplasm]. D-fructuronate transport via proton symport, reversible (periplasm), encoded by G_CUK12406__46__1 [CUK12406.1].
- H+ [periplasm] + S-Methyl-L-methionine [periplasm] => H+ [cytoplasm] + S-Methyl-L-methionine [cytoplasm]. S-methylmethionine permease (periplasm), encoded by G_CUK00378__46__1 [CUK00378.1].
- Sodium [periplasm] + Glycolate [periplasm] => Glycolate [cytoplasm] + Sodium [cytoplasm]. Glycolate transport via sodium symport (periplasm), encoded by G_CUJ85425__46__1 [CUJ85425.1].
- H+ [periplasm] + Glycolate [periplasm] <=> H+ [cytoplasm] + Glycolate [cytoplasm]. Glycolate transport via proton symport, reversible (periplasm), no gene assigned.
- Glycerol [cytoplasm] <=> Glycerol [periplasm]. Glycerol transport via channel (periplasm), no gene assigned.
- H2O [periplasm] <=> H2O [cytoplasm]. H2O transport via diffusion (periplasm), encoded by G_CUJ94066__46__1 [CUJ94066.1].
- ATP [cytoplasm] + L-Glutamine [periplasm] + H2O [cytoplasm] => H+ [cytoplasm] + ADP [cytoplasm] + Phosphate [cytoplasm] + L-Glutamine [cytoplasm]. L-glutamine transport via ABC system (periplasm) (EC 3.6.3.21), encoded by G_CUK00482__46__1 [CUK00482.1] and G_CUK00476__46__1 [CUK00476.1] and G_CUK00490__46__1 [CUK00490.1].
- ATP [cytoplasm] + H2O [cytoplasm] + L-Glutamate [periplasm] => H+ [cytoplasm] + ADP [cytoplasm] + Phosphate [cytoplasm] + L-Glutamate [cytoplasm]. L-glutamate transport via ABC system (periplasm) (EC 3.6.3.21), encoded by G_CUK11323__46__1 [CUK11323.1] and G_CUK11309__46__1 [CUK11309.1] and G_CUK11316__46__1 [CUK11316.1] and G_CUK11330__46__1 [CUK11330.1].
- 4-Aminobutanoate [cytoplasm] + L-Glutamate [periplasm] <=> 4-Aminobutanoate [periplasm] + L-Glutamate [cytoplasm]. 4-aminobutyrate/glutamate antiport (periplasm), encoded by G_CUK05189__46__1 [CUK05189.1].
- H+ [periplasm] + 4-Aminobutanoate [periplasm] => H+ [cytoplasm] + 4-Aminobutanoate [cytoplasm]. 4-aminobutyrate transport in via proton symport (periplasm), encoded by G_CUJ91601__46__1 [CUJ91601.1].
- H+ [periplasm] + L-Glutamate [periplasm] <=> H+ [cytoplasm] + L-Glutamate [cytoplasm]. L-glutamate transport via proton symport, reversible (periplasm), encoded by G_CUK22263__46__1 [CUK22263.1].
- L-Histidine [periplasm] + ATP [cytoplasm] + H2O [cytoplasm] => H+ [cytoplasm] + ADP [cytoplasm] + Phosphate [cytoplasm] + L-Histidine [cytoplasm]. L-histidine transport via ABC system (periplasm) (EC 3.6.3.21), encoded by (G_CUJ93771__46__1 [CUJ93771.1] and G_CUK05148__46__1 [CUK05148.1]) or G_CUK05154__46__1 [CUK05154.1] or G_CUK05145__46__1 [CUK05145.1].
- Sodium [periplasm] + L-Glutamate [periplasm] => L-Glutamate [cytoplasm] + Sodium [cytoplasm]. Na+/glutamate symport (periplasm), encoded by G_CUK17842__46__1 [CUK17842.1].
- D-Glyceraldehyde [periplasm] <=> D-Glyceraldehyde [cytoplasm]. Glyceraldehyde facilitated diffusion (periplasm), encoded by G_CUJ94066__46__1 [CUJ94066.1].
- H+ [periplasm] + D-Galacturonate [periplasm] <=> H+ [cytoplasm] + D-Galacturonate [cytoplasm]. D-galacturonate transport via proton symport, reversible (periplasm), encoded by G_CUK21852__46__1 [CUK21852.1] or G_CUK03173__46__1 [CUK03173.1].
- H+ [periplasm] + D-Gluconate [periplasm] <=> H+ [cytoplasm] + D-Gluconate [cytoplasm]. D-gluconate transport via proton symport, reversible (periplasm), encoded by G_CUK12406__46__1 [CUK12406.1].
- Urea [periplasm] <=> Urea [cytoplasm]. Urea transport via facilitate diffusion (periplasm), encoded by G_CUJ97461__46__1 [CUJ97461.1].
- H+ [periplasm] + Xanthine [periplasm] => H+ [cytoplasm] + Xanthine [cytoplasm]. Xanthine transport in via proton symport (periplasm), encoded by G_CUK21822__46__1 [CUK21822.1].
- H+ [periplasm] + D-Glucuronate [periplasm] <=> H+ [cytoplasm] + D-Glucuronate [cytoplasm]. D-glucuronate transport via proton symport, reversible (periplasm), encoded by G_CUJ90525__46__1 [CUJ90525.1].
- H+ [periplasm] + Guanine [periplasm] => H+ [cytoplasm] + Guanine [cytoplasm]. Guanine transport in via proton symport (periplasm), encoded by G_CUK21822__46__1 [CUK21822.1].
- ATP [cytoplasm] + Aerobactin [periplasm] + H2O [cytoplasm] => H+ [cytoplasm] + ADP [cytoplasm] + Phosphate [cytoplasm] + Aerobactin [cytoplasm]. Aerobactin transport via ABC system (periplasm), encoded by G_CUK05275__46__1 [CUK05275.1] or G_CUJ98363__46__1 [CUJ98363.1].
- Hydrogen sulfide [cytoplasm] => Hydrogen sulfide [periplasm]. H2s transport (periplasm), spontaneous (no gene).
- H+ [periplasm] + L-Homoserine [cytoplasm] => H+ [cytoplasm] + L-Homoserine [periplasm]. L-homoserineserine efflux via proton symport, encoded by G_CUK10017__46__1 [CUK10017.1] or G_CUK10039__46__1 [CUK10039.1] or G_CUK11848__46__1 [CUK11848.1] or G_CUK12123__46__1 [CUK12123.1] or G_CUK12288__46__1 [CUK12288.1] or G_CUK17946__46__1 [CUK17946.1] or G_CUK18417__46__1 [CUK18417.1] or G_CUJ92504__46__1 [CUJ92504.1] or G_CUK21200__46__1 [CUK21200.1] or G_CUK10039__46__1 [CUK10039.1] or G_CUK09681__46__1 [CUK09681.1] or G_CUK09681__46__1 [CUK09681.1].
- O-Acetyl-L-serine [cytoplasm] => O-Acetyl-L-serine [periplasm]. O-Acetyl-L-serine export via facilitated transport, encoded by G_CUK17946__46__1 [CUK17946.1] or G_CUK11346__46__1 [CUK11346.1].
- Phosphatidylglycerol (dihexadec-9-enoyl, n-C16:1) [cytoplasm] + ATP [cytoplasm] + H2O [cytoplasm] => H+ [cytoplasm] + ADP [cytoplasm] + Phosphate [cytoplasm] + Phosphatidylglycerol (dihexadec-9-enoyl, n-C16:1) [periplasm]. Phosphatidylglycerol transport via ABC system (n-C16:1, periplasm), encoded by G_CUJ81144__46__1 [CUJ81144.1].
- ATP [cytoplasm] + H2O [cytoplasm] + Phosphatidylglycerophosphate (didodecanoyl, n-C12:0) [cytoplasm] => H+ [cytoplasm] + ADP [cytoplasm] + Phosphate [cytoplasm] + Phosphatidylglycerophosphate (didodecanoyl, n-C12:0) [periplasm]. Phosphatidylglycerophosphate transport via ABC system (n-C12:0, periplasm), encoded by G_CUJ81144__46__1 [CUJ81144.1].
- ATP [cytoplasm] + Phosphatidylglycerophosphate (dihexadec-9-enoyl, n-C16:1) [cytoplasm] + H2O [cytoplasm] => H+ [cytoplasm] + ADP [cytoplasm] + Phosphate [cytoplasm] + Phosphatidylglycerophosphate (dihexadec-9-enoyl, n-C16:1) [periplasm]. Phosphatidylglycerophosphate transport via ABC system (n-C16:1, periplasm), encoded by G_CUJ81144__46__1 [CUJ81144.1].
- ATP [cytoplasm] + H2O [cytoplasm] + Phosphatidylglycerophosphate (dioctadec-11-enoyl, n-C18:1) [cytoplasm] => H+ [cytoplasm] + ADP [cytoplasm] + Phosphate [cytoplasm] + Phosphatidylglycerophosphate (dioctadec-11-enoyl, n-C18:1) [periplasm]. Phosphatidylglycerophosphate transport via ABC system (n-C18:1, periplasm), encoded by G_CUJ81144__46__1 [CUJ81144.1].
- ATP [cytoplasm] + H2O [cytoplasm] + 1,2-didodecanoyl-sn-glycerol 3-phosphate [cytoplasm] => H+ [cytoplasm] + ADP [cytoplasm] + Phosphate [cytoplasm] + 1,2-didodecanoyl-sn-glycerol 3-phosphate [periplasm]. Phosphatidate transport via ABC system (n-C12:0, periplasm), encoded by G_CUJ81144__46__1 [CUJ81144.1].
- 1,2-dihexadecanoyl-sn-glycerol 3-phosphate [cytoplasm] + ATP [cytoplasm] + H2O [cytoplasm] => H+ [cytoplasm] + ADP [cytoplasm] + Phosphate [cytoplasm] + 1,2-dihexadecanoyl-sn-glycerol 3-phosphate [periplasm]. Phosphatidate transport via ABC system (n-C16:0, periplasm), encoded by G_CUJ81144__46__1 [CUJ81144.1].
- H+ [periplasm] + Hexanoate (n-C6:0) [periplasm] <=> H+ [cytoplasm] + Hexanoate (n-C6:0) [cytoplasm]. Hexanoate transport via proton symport, reversible (periplasm), encoded by G_CUK10354__46__1 [CUK10354.1].
- Sn-Glycero-3-phosphoethanolamine [periplasm] + ATP [cytoplasm] + H2O [cytoplasm] => H+ [cytoplasm] + ADP [cytoplasm] + Phosphate [cytoplasm] + Sn-Glycero-3-phosphoethanolamine [cytoplasm]. Sn-glycerol-3-phosphoethanolamine transport via ABC system (periplasm), encoded by (G_CUK12197__46__1 [CUK12197.1] or G_CUK00001__46__1 [CUK00001.1]) and G_CUK12204__46__1 [CUK12204.1] and G_CUK00020__46__1 [CUK00020.1] and G_CUK00011__46__1 [CUK00011.1].
- ATP [cytoplasm] + Sn-Glycero-3-phosphocholine [periplasm] + H2O [cytoplasm] => H+ [cytoplasm] + Sn-Glycero-3-phosphocholine [cytoplasm] + ADP [cytoplasm] + Phosphate [cytoplasm]. Sn-glycerol-3-phosphocholine transport via ABC system (periplasm), encoded by (G_CUK12197__46__1 [CUK12197.1] or G_CUK00001__46__1 [CUK00001.1]) and G_CUK12204__46__1 [CUK12204.1] and G_CUK00020__46__1 [CUK00020.1] and G_CUK00011__46__1 [CUK00011.1].
- 1,2-dioctadec-11-enoyl-sn-glycerol 3-phosphate [cytoplasm] + ATP [cytoplasm] + H2O [cytoplasm] => H+ [cytoplasm] + ADP [cytoplasm] + Phosphate [cytoplasm] + 1,2-dioctadec-11-enoyl-sn-glycerol 3-phosphate [periplasm]. Phosphatidate transport via ABC system (n-C18:1, periplasm), encoded by G_CUJ81144__46__1 [CUJ81144.1].
- ATP [cytoplasm] + Phosphatidylglycerol (dihexadecanoyl, n-C16:0) [cytoplasm] + H2O [cytoplasm] => H+ [cytoplasm] + ADP [cytoplasm] + Phosphate [cytoplasm] + Phosphatidylglycerol (dihexadecanoyl, n-C16:0) [periplasm]. Phosphatidylglycerol transport via ABC system (n-C16:0, periplasm), encoded by G_CUJ81144__46__1 [CUJ81144.1].
- ATP [cytoplasm] + Phosphatidylglycerophosphate (ditetradecanoyl, n-C14:0) [cytoplasm] + H2O [cytoplasm] => H+ [cytoplasm] + ADP [cytoplasm] + Phosphate [cytoplasm] + Phosphatidylglycerophosphate (ditetradecanoyl, n-C14:0) [periplasm]. Phosphatidylglycerophosphate transport via ABC system (n-C14:0, periplasm), encoded by G_CUJ81144__46__1 [CUJ81144.1].
- Hydrogen [periplasm] <=> Hydrogen [cytoplasm]. Hydrogen transport diffusion (periplasm), spontaneous (no gene).
- ATP [cytoplasm] + H2O [cytoplasm] + KDO(2)-lipid IV(A) [cytoplasm] => H+ [cytoplasm] + ADP [cytoplasm] + Phosphate [cytoplasm] + KDO(2)-lipid IV(A) [periplasm]. KDO(2)-lipid IV A transport via ABC system (periplasm), encoded by G_CUJ81144__46__1 [CUJ81144.1].
- ATP [cytoplasm] + Phosphatidylethanolamine (ditetradec-7-enoyl, n-C14:1) [cytoplasm] + H2O [cytoplasm] => H+ [cytoplasm] + ADP [cytoplasm] + Phosphate [cytoplasm] + Phosphatidylethanolamine (ditetradec-7-enoyl, n-C14:1) [periplasm]. Phosphatidylethanolamine transport via ABC system (n-C14:1, periplasm), encoded by G_CUJ81144__46__1 [CUJ81144.1].
- ATP [cytoplasm] + Phosphatidylethanolamine (dihexadecanoyl, n-C16:0) [cytoplasm] + H2O [cytoplasm] => H+ [cytoplasm] + ADP [cytoplasm] + Phosphate [cytoplasm] + Phosphatidylethanolamine (dihexadecanoyl, n-C16:0) [periplasm]. Phosphatidylethanolamine transport via ABC system (n-C16:0, periplasm), encoded by G_CUJ81144__46__1 [CUJ81144.1].
- ATP [cytoplasm] + H2O [cytoplasm] + Phosphatidylethanolamine (dihexadec-9enoyl, n-C16:1) [cytoplasm] => H+ [cytoplasm] + ADP [cytoplasm] + Phosphate [cytoplasm] + Phosphatidylethanolamine (dihexadec-9enoyl, n-C16:1) [periplasm]. Phosphatidylethanolamine transport via ABC system (n-C16:1, periplasm), encoded by G_CUJ81144__46__1 [CUJ81144.1].
- ATP [cytoplasm] + H2O [cytoplasm] + Phosphatidylglycerol (ditetradecanoyl, n-C14:0) [cytoplasm] => H+ [cytoplasm] + ADP [cytoplasm] + Phosphate [cytoplasm] + Phosphatidylglycerol (ditetradecanoyl, n-C14:0) [periplasm]. Phosphatidylglycerol transport via ABC system (n-C14:0, periplasm), encoded by G_CUJ81144__46__1 [CUJ81144.1].
- ATP [cytoplasm] + H2O [cytoplasm] + Phosphatidylglycerol (ditetradec-7-enoyl, n-C14:1) [cytoplasm] => H+ [cytoplasm] + Phosphatidylglycerol (ditetradec-7-enoyl, n-C14:1) [periplasm] + ADP [cytoplasm] + Phosphate [cytoplasm]. Phosphatidylglycerol transport via ABC system (n-C14:1, periplasm), encoded by G_CUJ81144__46__1 [CUJ81144.1].
- ATP [cytoplasm] + Phosphatidylglycerol (dioctadecanoyl, n-C18:0) [cytoplasm] + H2O [cytoplasm] => H+ [cytoplasm] + ADP [cytoplasm] + Phosphate [cytoplasm] + Phosphatidylglycerol (dioctadecanoyl, n-C18:0) [periplasm]. Phosphatidylglycerol transport via ABC system (n-C18:0, periplasm), encoded by G_CUJ81144__46__1 [CUJ81144.1].
- ATP [cytoplasm] + H2O [cytoplasm] + Phosphatidylglycerol (dioctadec-11-enoyl, n-C18:1) [cytoplasm] => H+ [cytoplasm] + ADP [cytoplasm] + Phosphate [cytoplasm] + Phosphatidylglycerol (dioctadec-11-enoyl, n-C18:1) [periplasm]. Phosphatidylglycerol transport via ABC system (n-C18:1, periplasm), encoded by G_CUJ81144__46__1 [CUJ81144.1].
- Phosphatidylglycerophosphate (ditetradec-7-enoyl, n-C14:1) [cytoplasm] + ATP [cytoplasm] + H2O [cytoplasm] => H+ [cytoplasm] + ADP [cytoplasm] + Phosphate [cytoplasm] + Phosphatidylglycerophosphate (ditetradec-7-enoyl, n-C14:1) [periplasm]. Phosphatidylglycerophosphate transport via ABC system (n-C14:1, periplasm), encoded by G_CUJ81144__46__1 [CUJ81144.1].
- ATP [cytoplasm] + Phosphatidylglycerophosphate (dihexadecanoyl, n-C16:0) [cytoplasm] + H2O [cytoplasm] => H+ [cytoplasm] + Phosphatidylglycerophosphate (dihexadecanoyl, n-C16:0) [periplasm] + ADP [cytoplasm] + Phosphate [cytoplasm]. Phosphatidylglycerophosphate transport via ABC system (n-C16:0, periplasm), encoded by G_CUJ81144__46__1 [CUJ81144.1].
- ATP [cytoplasm] + H2O [cytoplasm] + Phosphatidylglycerophosphate (dioctadecanoyl, n-C18:0) [cytoplasm] => H+ [cytoplasm] + ADP [cytoplasm] + Phosphate [cytoplasm] + Phosphatidylglycerophosphate (dioctadecanoyl, n-C18:0) [periplasm]. Phosphatidylglycerophosphate transport via ABC system (n-C18:0, periplasm), encoded by G_CUK03464__46__1 [CUK03464.1].
- 1,2-ditetradecanoyl-sn-glycerol 3-phosphate [cytoplasm] + ATP [cytoplasm] + H2O [cytoplasm] => H+ [cytoplasm] + ADP [cytoplasm] + Phosphate [cytoplasm] + 1,2-ditetradecanoyl-sn-glycerol 3-phosphate [periplasm]. Phosphatidate transport via ABC system (n-C14:0, periplasm), encoded by G_CUJ81144__46__1 [CUJ81144.1].
- Phosphatidylglycerol (didodecanoyl, n-C12:0) [cytoplasm] + ATP [cytoplasm] + H2O [cytoplasm] => H+ [cytoplasm] + ADP [cytoplasm] + Phosphate [cytoplasm] + Phosphatidylglycerol (didodecanoyl, n-C12:0) [periplasm]. Phosphatidylglycerol transport via ABC system (n-C12:0, periplasm), encoded by G_CUJ81144__46__1 [CUJ81144.1].
- ATP [cytoplasm] + H2O [cytoplasm] + Phosphatidylethanolamine (ditetradecanoyl, n-C14:0) [cytoplasm] => H+ [cytoplasm] + Phosphatidylethanolamine (ditetradecanoyl, n-C14:0) [periplasm] + ADP [cytoplasm] + Phosphate [cytoplasm]. Phosphatidylethanolamine transport via ABC system (n-C14:0, periplasm), encoded by G_CUJ81144__46__1 [CUJ81144.1].
- 1,2-ditetradec-7-enoyl-sn-glycerol 3-phosphate [cytoplasm] + ATP [cytoplasm] + H2O [cytoplasm] => H+ [cytoplasm] + ADP [cytoplasm] + Phosphate [cytoplasm] + 1,2-ditetradec-7-enoyl-sn-glycerol 3-phosphate [periplasm]. Phosphatidate transport via ABC system (n-C14:1, periplasm), encoded by G_CUJ81144__46__1 [CUJ81144.1].
- ATP [cytoplasm] + 1,2-dihexadec-9-enoyl-sn-glycerol 3-phosphate [cytoplasm] + H2O [cytoplasm] => H+ [cytoplasm] + ADP [cytoplasm] + Phosphate [cytoplasm] + 1,2-dihexadec-9-enoyl-sn-glycerol 3-phosphate [periplasm]. Phosphatidate transport via ABC system (n-C16:1, periplasm), encoded by G_CUJ81144__46__1 [CUJ81144.1].
- ATP [cytoplasm] + H2O [cytoplasm] + 1,2-dioctadecanoyl-sn-glycerol 3-phosphate [cytoplasm] => H+ [cytoplasm] + ADP [cytoplasm] + Phosphate [cytoplasm] + 1,2-dioctadecanoyl-sn-glycerol 3-phosphate [periplasm]. Phosphatidate transport via ABC system (n-C18:0, periplasm), encoded by G_CUJ81144__46__1 [CUJ81144.1].
- ATP [cytoplasm] + Phosphatidylethanolamine (didodecanoyl, n-C12:0) [cytoplasm] + H2O [cytoplasm] => H+ [cytoplasm] + Phosphatidylethanolamine (didodecanoyl, n-C12:0) [periplasm] + ADP [cytoplasm] + Phosphate [cytoplasm]. Phosphatidylethanolamine transport via ABC system (n-C12:0, periplasm), encoded by G_CUJ81144__46__1 [CUJ81144.1].
- ATP [cytoplasm] + H2O [cytoplasm] + Phosphatidylethanolamine (dioctadecanoyl, n-C18:0) [cytoplasm] => H+ [cytoplasm] + ADP [cytoplasm] + Phosphate [cytoplasm] + Phosphatidylethanolamine (dioctadecanoyl, n-C18:0) [periplasm]. Phosphatidylethanolamine transport via ABC system (n-C18:0, periplasm), encoded by G_CUJ81144__46__1 [CUJ81144.1].
- ATP [cytoplasm] + Phosphatidylethanolamine (dioctadec-11-enoyl, n-C18:1) [cytoplasm] + H2O [cytoplasm] => H+ [cytoplasm] + ADP [cytoplasm] + Phosphate [cytoplasm] + Phosphatidylethanolamine (dioctadec-11-enoyl, n-C18:1) [periplasm]. Phosphatidylethanolamine transport via ABC system (n-C18:1, periplasm), encoded by G_CUJ81144__46__1 [CUJ81144.1].
- Fused thiol:disulfide interchange protein (reduced) [cytoplasm] + Periplasmic disulfide isomerase/thiol-disulphide oxidase (oxidized) [periplasm] => Fused thiol:disulfide interchange protein (oxidized) [cytoplasm] + Periplasmic disulfide isomerase/thiol-disulphide oxidase (reduced) [periplasm]. Thiol:disulfide reductase (DsbG), encoded by G_CUK03999__46__1 [CUK03999.1] or G_CUK08143__46__1 [CUK08143.1].
- H+ [periplasm] + 5-Dehydro-D-gluconate [periplasm] <=> H+ [cytoplasm] + 5-Dehydro-D-gluconate [cytoplasm]. 5-Dehydro-D-gluconate transport via proton symport, reversible (periplasm), encoded by G_CUK12406__46__1 [CUK12406.1].
- Sodium [periplasm] + L-Alanine [periplasm] => L-Alanine [cytoplasm] + Sodium [cytoplasm]. L-alanine transport in via sodium symport (periplasm), no gene assigned.
- Sodium [periplasm] + Propionate (n-C3:0) [periplasm] => Propionate (n-C3:0) [cytoplasm] + Sodium [cytoplasm]. Na+/Propionate symporter (periplasm), encoded by G_CUJ93614__46__1 [CUJ93614.1].
- 2 H+ [periplasm] + D-Malate [periplasm] => 2 H+ [cytoplasm] + D-Malate [cytoplasm]. D-Malate transport via proton symport (2 H) (periplasm), encoded by G_CUK22263__46__1 [CUK22263.1].
- H+ [periplasm] + Fructoselysine [periplasm] => H+ [cytoplasm] + Fructoselysine [cytoplasm]. Fructoselysine transport via proton symport (periplasm), encoded by G_CUK00378__46__1 [CUK00378.1].
- H+ [periplasm] + Psicoselysine [periplasm] => H+ [cytoplasm] + Psicoselysine [cytoplasm]. Psicoselysine transport via proton symport (periplasm), encoded by G_CUK00378__46__1 [CUK00378.1].
- Methanol [periplasm] <=> Methanol [cytoplasm]. Methanol reversible transport via diffusion (periplasm), spontaneous (no gene).
- Ethanol [periplasm] <=> Ethanol [cytoplasm]. Ethanol reversible transport via diffusion (periplasm), spontaneous (no gene).
- Dimethyl sulfoxide [periplasm] <=> Dimethyl sulfoxide [cytoplasm]. Dimethyl sulfoxide transport via diffusion (periplasm), spontaneous (no gene).

Subsystem: Transport, Inner Membrane